Lactobacillus plantarum strain NCU116 (Tjmoutinho/Lactobacillus): Inositol phosphate metabolism
Organism: Lactiplantibacillus plantarum
3 reactions and 2 genes.
The model file names no subsystems; reactions are grouped by the subsystem or pathway that their identifiers have in BiGG, VMH, KEGG or MetaCyc, so a group may be only a fragment of its pathway.

reaction | equation | compartment | EC | gene rule | PMID
1D-myo-Inositol 1-phosphate phosphohydrolase | H2O + Inositol 1-phosphate => Phosphate + L-Inositol | cytosol | 3.1.3.25 | 1590_._269_._peg_._2406 | -
1D-myo-Inositol 4-phosphate phosphohydrolase | H2O + Inositol 4-phosphate => Phosphate + L-Inositol | cytosol | 3.1.3.25 | 1590_._269_._peg_._2406 | -
2,4,6/3,5-Pentahydroxycyclohexanone hydro-lyase | 2-Inosose => H2O + DKDI | cytosol | 4.2.1.44 | 1590_._269_._peg_._1195 | -

Genes: 1590_._269_._peg_._2406, 1590_._269_._peg_._1195